Path2Models BMID000000141761: Cysteine and methionine metabolism
Organism: Sulfuricurvum kujiense (strain ATCC BAA-921 / DSM 16994 / JCM 11577 / YK-1)
32 reactions and 38 genes.
The model assigns no subsystems; reactions are grouped by the KEGG pathway of their KEGG reaction, so a group may be only a fragment of its pathway. Arrows are two-way because the pipeline did not curate directions.

reaction | equation | compartment | EC | gene rule | PMID
MNXR861_i: ATP:L-aspartate 4-phosphotransferase | ATP + L-aspartate(1-) ⇌ 4-phosphonato-L-aspartic acid(2-) + ADP | intracellular | 2.7.2.4 | Sulku_0602 or MetaCyc_GHTQ_616_MONOMER | -
MNXR832_i: L-Aspartate-4-semialdehyde:NADP+ oxidoreductase (phosphorylating) | H(+) + 4-phosphonato-L-aspartic acid(2-) + NADPH ⇌ L-aspartate 4-semialdehyde + NADP(+) + phosphate | intracellular | 1.2.1.11 | Sulku_2087 or MetaCyc_GHTQ_2129_MONOMER | -
MNXR3044_i: L-Homoserine:NAD+ oxidoreductase | H(+) + NADH(2-) + L-aspartate 4-semialdehyde ⇌ L-homoserine zwitterion + NAD(+) | intracellular | 1.1.1.3 | Sulku_2298 | -
MNXR3045_i: L-homoserine:NADP+ oxidoreductase | H(+) + L-aspartate 4-semialdehyde + NADPH ⇌ L-homoserine zwitterion + NADP(+) | intracellular | 1.1.1.3 | Sulku_2298 or MetaCyc_GHTQ_2349_MONOMER | -
MNXR3046_i: Acetyl-CoA:L-homoserine O-acetyltransferase | CoA + O-acetyl-L-homoserine zwitterion ⇌ acetyl-CoA(4-) + L-homoserine zwitterion | intracellular | 2.3.1.31 | Sulku_0791 or MetaCyc_GHTQ_817_MONOMER | -
MNXR4808_i: acetyl-CoA:L-serine O-acetyltransferase | CoA + O-acetyl-L-serine zwitterion ⇌ acetyl-CoA(4-) + L-serine | intracellular | 2.3.1.30 | Sulku_1232 or MetaCyc_GHTQ_1262_MONOMER | -
MNXR55735_i: Methylthioadenosine methylthioribohydrolase | adenine + 5-S-methyl-5-thio-alpha-D-ribofuranose ⇌ 5'-S-methyl-5'-thioadenosine + H2O | intracellular | 3.2.2.16, 3.2.2.9 | Sulku_0771 or MetaCyc_GHTQ_791_MONOMER | -
MNXR4892_i: S-adenosylmethioninamine:putrescine 3-aminopropyltransferase | H(+) + spermidine(3+) + 5'-S-methyl-5'-thioadenosine ⇌ putrescine + S-adenosylmethioninaminium | intracellular | 2.5.1.16 | Sulku_0100 | -
MNXR4895_i: S-adenosylmethioninamine:spermidine 3-aminopropyltransferase | H(+) + 5'-S-methyl-5'-thioadenosine + spermine(4+) ⇌ spermidine(3+) + S-adenosylmethioninaminium | intracellular | 2.5.1.16, 2.5.1.22 | Sulku_0100 or MetaCyc_GHTQ_102_MONOMER | -
MNXR484_i: S-adenosyl-L-methionine carboxy-lyase [(5-deoxy-5-adenosyl)(3-aminopropyl)methylsulfonium-forming] | H(+) + S-adenosyl-L-methionine ⇌ CO(2) + S-adenosylmethioninaminium | intracellular | 4.1.1.50 | - | -
MNXR1361_i: L-cystathionine L-homocysteine-lyase (deaminating; pyruvate-forming) | H2O + L-cystathionine dizwitterion ⇌ homocysteine zwitterion + NH4(+) + pyruvate | intracellular | 4.4.1.8 | Sulku_1904 | -
MNXR3495_i: 5-Methyltetrahydrofolate:L-homocysteine S-methyltransferase | L-methionine zwitterion + (6S)-5,6,7,8-tetrahydrofolate ⇌ homocysteine zwitterion + 5-methyltetrahydrofolate(2-) | intracellular | 2.1.1.13, 2.1.1.14 | Sulku_0142 or Sulku_2714 or MetaCyc_GHTQ_150_MONOMER | -
MNXR7613_i: 5-Methyltetrahydropteroyltri-L-glutamate:L-homocysteine S-methyltransferase | homocysteine zwitterion + 5-methyltetrahydropteroyltri-L-glutamate(4-) ⇌ tetrahydropteroyltri-L-glutamate(4-) + L-methionine zwitterion | intracellular | 2.1.1.14 | Sulku_2714 or Sulku_0142 or MetaCyc_GHTQ_2775_MONOMER | -
MNXR3487_i: ATP:L-methionine S-adenosyltransferase | H2O + ATP + L-methionine zwitterion ⇌ diphosphate(3-) + S-adenosyl-L-methionine + phosphate | intracellular | 2.5.1.6 | Sulku_2157 or Sulku_2378 or MetaCyc_GHTQ_2202_MONOMER or MetaCyc_GHTQ_2429_MONOMER | -
MNXR59724_i: S-Adenosyl-L-methionine:DNA (cytosine-5-)-methyltransferase | H(+) + a DNA 5-methylcytosine + S-adenosyl-L-homocysteine ⇌ DNA-Cytosines + S-adenosyl-L-methionine | intracellular | 2.1.1.37 | Sulku_2425 or MetaCyc_GHTQ_2480_MONOMER | -
MNXR2929_i: S-Adenosyl-L-methionine:L-homocysteine S-methyltransferase | H(+) + S-adenosyl-L-homocysteine + L-methionine zwitterion ⇌ homocysteine zwitterion + S-adenosyl-L-methionine | intracellular | 2.1.1.-, 2.1.1.10 | Sulku_0142 or Sulku_2714 | -
MNXR4623_i: S-(5-deoxy-D-ribos-5-yl)-L-homocysteine homocysteine-lyase [(4S)-4,5-dihydroxypentan-2,3-dione-forming] | homocysteine zwitterion + (S)-4,5-dihydroxypentane-2,3-dione ⇌ S-(5-deoxy-D-ribos-5-yl)-L-homocysteine zwitterion | intracellular | 4.4.1.21 | Sulku_2324 or MetaCyc_GHTQ_2375_MONOMER | -
MNXR579_i: S-Adenosyl-L-homocysteine homocysteinylribohydrolase | adenine + S-(5-deoxy-D-ribos-5-yl)-L-homocysteine zwitterion ⇌ S-adenosyl-L-homocysteine + H2O | intracellular | 3.2.2.9 | Sulku_0771 or MetaCyc_GHTQ_791_MONOMER | -
MNXR30666_i: O-acetyl-L-homoserine:hydrogen sulfide S-(3-amino-3-carboxypropyl)transferase | O-acetyl-L-homoserine zwitterion + hydrogen sulfide ⇌ homocysteine zwitterion + acetate | intracellular | 2.5.1.49, 4.2.99.10, 4.2.99.8 | Sulku_0790 or Sulku_1933 or MetaCyc_GHTQ_816_MONOMER | -
MNXR30965_i: O3-acetyl-L-serine:hydrogen-sulfide 2-amino-2-carboxyethyltransferase | acetate + L-cysteine zwitterion ⇌ O-acetyl-L-serine zwitterion + hydrogen sulfide | intracellular | 2.5.1.47, 2.5.1.49, 2.5.1.65, 4.2.99.8 | Sulku_0512 or Sulku_1054 or MetaCyc_GHTQ_526_MONOMER or MetaCyc_GHTQ_1080_MONOMER | -
MNXR1354_i: O3-Acetyl-L-serine acetate-lyase (adding hydrogen sulfide) | H(+) + S-sulfo-L-cysteine + acetate ⇌ trioxidosulfanidosulfate(1-) + O-acetyl-L-serine zwitterion | intracellular | 2.5.1.47, 2.5.1.48 | MetaCyc_GHTQ_526_MONOMER or MetaCyc_GHTQ_1080_MONOMER | -
MNXR5885_i: 3-Mercaptopyruvate:cyanide sulfurtransferase | pyruvate + trioxidosulfanidosulfate(1-) ⇌ 3-mercaptopyruvate + HSO(3)(-) | intracellular | 2.8.1.2 | Sulku_2492 | -
MNXR1357_i: L-cysteine:2-oxoglutarate aminotransferase | 2-oxoglutarate + L-cysteine zwitterion ⇌ 3-mercaptopyruvate + glutamate(1-) | intracellular | 2.6.1.1 | Sulku_1483 | -
MNXR30967_i: L-Cysteine:2-oxoglutarate aminotransferase | 2-oxoglutarate + L-cysteine zwitterion ⇌ 3-mercaptopyruvate + L-glutamate | intracellular | 2.6.1.1, 2.6.1.3 | Sulku_1483 | -
MNXR31786_i: L-cysteate:2-oxoglutarate aminotransferase | 2-oxoglutarate + L-cysteate(1-) ⇌ 3-sulfonatopyruvate(2-) + L-glutamate | intracellular | 2.6.1.1 | Sulku_1483 or MetaCyc_GHTQ_1515_MONOMER | -
MNXR54915_i: 3-sulfino-L-alanine:2-oxoglutarate aminotransferase | 2-oxoglutarate + 3-sulfino-L-alanine ⇌ 3-sulfinyl-pyruvate + L-glutamate | intracellular | 2.6.1.-, 2.6.1.1 | Sulku_1483 | -
MNXR14935_i: O-acetyl-L-homoserine acetate-lyase (L-homocysteine forming) | H(+) + thioredoxin + trioxidosulfanidosulfate(1-) + O-acetyl-L-homoserine zwitterion ⇌ homocysteine zwitterion + thioredoxin disulfide + acetate + HSO(3)(-) | intracellular | 2.5.1.49 | Sulku_0790 or Sulku_1933 | -
MNXR949_i: Trimethylaminoacetate:L-homosysteine S-methyltransferase | homocysteine zwitterion + betaine ⇌ N,N-dimethylglycine zwitterion + L-methionine zwitterion | intracellular | 2.1.1.5 | Sulku_0142 or Sulku_2714 | -
MNXR7341_i: N-Formyl-L-methionine amidohydrolase | H2O + N-formyl-L-methioninate ⇌ formate + L-methionine zwitterion | intracellular | 3.5.1.31 | MetaCyc_GHTQ_2039_MONOMER | -
MNXR32753_i: L-Cysteine hydrogen-sulfide-lyase (deaminating; pyruvate-forming) | H2O + L-cysteine zwitterion ⇌ H(+) + NH4(+) + pyruvate + hydrogen sulfide | intracellular | 4.1.99.1, 4.4.1.1, 4.4.1.8 | Sulku_1904 | -
MNXR1351_i: L-Cystine L-Cysteine-lyase (deaminating) | H2O + L-cystine zwitterion ⇌ NH4(+) + pyruvate + 3-disulfanyl-L-alanine zwitterion | intracellular | 4.4.1.1, 4.4.1.8 | Sulku_1904 | -
MNXR3650_i: 5-Methylthio-5-deoxy-D-ribose-1-phosphate ketol-isomerase | S-methyl-5-thio-alpha-D-ribose 1-phosphate(2-) ⇌ S-methyl-5-thio-D-ribulose 1-phosphate(2-) | intracellular | 5.3.1.23 | - | -

Genes: Sulku_0602, MetaCyc_GHTQ_616_MONOMER, Sulku_2087, MetaCyc_GHTQ_2129_MONOMER, Sulku_2298, MetaCyc_GHTQ_2349_MONOMER, Sulku_0771, MetaCyc_GHTQ_791_MONOMER, Sulku_0100, Sulku_0142, Sulku_2714, MetaCyc_GHTQ_150_MONOMER, Sulku_1904, MetaCyc_GHTQ_2775_MONOMER, Sulku_2157, Sulku_2378, MetaCyc_GHTQ_2202_MONOMER, MetaCyc_GHTQ_2429_MONOMER, Sulku_2425, MetaCyc_GHTQ_2480_MONOMER, Sulku_2324, MetaCyc_GHTQ_2375_MONOMER, Sulku_0512, Sulku_1054, MetaCyc_GHTQ_526_MONOMER, MetaCyc_GHTQ_1080_MONOMER, Sulku_1232, MetaCyc_GHTQ_1262_MONOMER, Sulku_1483, MetaCyc_GHTQ_1515_MONOMER, Sulku_2492, Sulku_0791, MetaCyc_GHTQ_817_MONOMER, Sulku_0790, Sulku_1933, MetaCyc_GHTQ_816_MONOMER, MetaCyc_GHTQ_102_MONOMER, MetaCyc_GHTQ_2039_MONOMER